# Biosynthesis of cofactors - Streptomyces scabiei (part 2 of 2)
KEGG pathway scb01240
Organism: Streptomyces scabiei (Prokaryotes > Bacteria > Actinomycetota > Streptomyces)
The steps and any description are KEGG's general ones. This genome's genes are matched to them by orthology.

Cobalamin biosynthesis, aerobic, uroporphyrinogen III => precorrin 2 => cobyrinate a,c-diamide (module M00925, partly present):
Step 11: Hydrogenobyrinate a,c diamide => Cob(II)yrinate a,c diamide. Hydrogenobyrinate a,c diamide + Cobalt ion + ATP + H2O <=> Cob(II)yrinate a,c diamide + Orthophosphate + ADP + H+ (R05227, EC 6.6.1.2). Catalysed by cobaltochelatase CobN: cobN (SCAB_9771).

NAD biosynthesis, tryptophan => quinolinate => NAD (module M00912, partly present):
Step 1: L-Tryptophan => L-Formylkynurenine. L-Tryptophan + Oxygen <=> L-Formylkynurenine (R00678, EC 1.13.11.11, 1.13.11.52). Catalysed by tryptophan 2,3-dioxygenase: SCAB_42131; indoleamine 2,3-dioxygenase: SCAB_15261.
Step 2: L-Formylkynurenine => L-Kynurenine. L-Formylkynurenine + H2O <=> Formate + L-Kynurenine (R01959, EC 3.5.1.9). Catalysed by arylformamidase: SCAB_15251.
Step 3: L-Kynurenine => 3-Hydroxy-L-kynurenine. Reaction R01960. No gene is listed for this step.
Step 4: 3-Hydroxy-L-kynurenine => 3-Hydroxyanthranilate. 3-Hydroxy-L-kynurenine + H2O <=> 3-Hydroxyanthranilate + L-Alanine (R02668, EC 3.7.1.3). Catalysed by kynureninase: SCAB_15241, SCAB_42121.
Step 5: 3-Hydroxyanthranilate => 2-Amino-3-carboxymuconate semialdehyde. 3-Hydroxyanthranilate + Oxygen <=> 2-Amino-3-carboxymuconate semialdehyde (R02665, EC 1.13.11.6). Catalysed by 3-hydroxyanthranilate 3,4-dioxygenase: SCAB_15161.
Step 6: 2-Amino-3-carboxymuconate semialdehyde => Quinolinate. Quinolinate + H2O <=> 2-Amino-3-carboxymuconate semialdehyde (R04293). Non-enzymatic.
Step 7: Quinolinate => Nicotinate D-ribonucleotide. Reaction R03348 (nadC), as in step 3 of module M00115.
Step 8: Nicotinate D-ribonucleotide => Deamino-NAD+. Reaction R03005 (SCAB_60281), as in step 4 of module M00115.
Step 9: Deamino-NAD+ => NAD+. Reaction R00257 (SCAB_66451), as in step 5 of module M00115.

Riboflavin biosynthesis, plants and bacteria, GTP => riboflavin/FMN/FAD (module M00125, partly present):
Step 1: GTP => 2,5-Diamino-6-(5-phospho-D-ribosylamino)pyrimidin-4(3H)-one. GTP + 4 H2O <=> Formate + 2,5-Diamino-6-(5-phospho-D-ribosylamino)pyrimidin-4(3H)-one + 2 Orthophosphate (R00425, EC 3.5.4.25). Catalysed by GTP cyclohydrolase II: SCAB_15891, SCAB_49001; 3,4-dihydroxy 2-butanone 4-phosphate synthase / GTP cyclohydrolase II: ribAB (SCAB_75621).
Step 2: 2,5-Diamino-6-(5-phospho-D-ribosylamino)pyrimidin-4(3H)-one => 5-Amino-6-(5'-phosphoribosylamino)uracil. Reaction R03459. No gene is listed for this step.
Step 3: 5-Amino-6-(5'-phosphoribosylamino)uracil => 5-Amino-6-(5'-phospho-D-ribitylamino)uracil. Reaction R03458. No gene is listed for this step.
Step 4: 5-Amino-6-(5'-phospho-D-ribitylamino)uracil => 5-Amino-6-(1-D-ribitylamino)uracil. Reaction R07280. No gene is listed for this step.
Step 5: New starting compound: D-Ribulose 5-phosphate => L-3,4-Dihydroxybutan-2-one 4-phosphate. D-Ribulose 5-phosphate <=> L-3,4-Dihydroxybutan-2-one 4-phosphate + Formate (R07281, EC 4.1.99.12). Catalysed by 3,4-dihydroxy 2-butanone 4-phosphate synthase / GTP cyclohydrolase II: ribAB.
Step 6: 5-Amino-6-(1-D-ribitylamino)uracil + L-3,4-Dihydroxybutan-2-one 4-phosphate => 6,7-Dimethyl-8-(D-ribityl)lumazine. 5-Amino-6-(1-D-ribitylamino)uracil + L-3,4-Dihydroxybutan-2-one 4-phosphate <=> 6,7-Dimethyl-8-(D-ribityl)lumazine + 2 H2O + Orthophosphate (R04457, EC 2.5.1.78). Catalysed by 6,7-dimethyl-8-ribityllumazine synthase: ribH (SCAB_75631).
Step 7: 6,7-Dimethyl-8-(D-ribityl)lumazine => Riboflavin. 2 6,7-Dimethyl-8-(D-ribityl)lumazine <=> Riboflavin + 5-Amino-6-(1-D-ribitylamino)uracil (R00066, EC 2.5.1.9). Catalysed by riboflavin synthase: SCAB_75601.
Step 8: Riboflavin => FMN. ATP + Riboflavin <=> ADP + FMN (R00549, EC 2.7.1.26). Catalysed by riboflavin kinase / FMN adenylyltransferase: SCAB_25301.
Step 9: FMN => FAD. ATP + FMN <=> Diphosphate + FAD (R00161, EC 2.7.7.2). Catalysed by riboflavin kinase / FMN adenylyltransferase: SCAB_25301.

De novo pyrimidine biosynthesis, glutamine (+ PRPP) => UMP (module M00051, partly present):
Step 1: L-Glutamine => Carbamoyl phosphate. 2 ATP + L-Glutamine + HCO3- + H2O <=> 2 ADP + Orthophosphate + L-Glutamate + Carbamoyl phosphate (R00575, EC 6.3.5.5). Catalysed by carbamoyl-phosphate synthase large subunit: pyrA (SCAB_75231); carbamoyl-phosphate synthase small subunit: pyrAA (SCAB_75221).
Step 2: Carbamoyl phosphate => N-Carbamoyl-L-aspartate. Carbamoyl phosphate + L-Aspartate <=> Orthophosphate + N-Carbamoyl-L-aspartate (R01397, EC 2.1.3.2). Catalysed by aspartate carbamoyltransferase catalytic subunit: pyrB (SCAB_75191).
Step 3: N-Carbamoyl-L-aspartate => (S)-Dihydroorotate. (S)-Dihydroorotate + H2O <=> N-Carbamoyl-L-aspartate (R01993, EC 3.5.2.3). Catalysed by dihydroorotase: pyrC (SCAB_75201).
Step 4: (S)-Dihydroorotate => Orotate. (S)-Dihydroorotate + Quinone <=> Orotate + Hydroquinone (R01868, EC 1.3.5.2). Catalysed by dihydroorotate dehydrogenase: pyrD (SCAB_75241).
Step 5: Orotate + 5-Phospho-alpha-D-ribose 1-diphosphate => Orotidine 5'-phosphate. Orotidine 5'-phosphate + Diphosphate <=> Orotate + 5-Phospho-alpha-D-ribose 1-diphosphate (R01870, EC 2.4.2.10). Catalysed by orotate phosphoribosyltransferase: SCAB_42171.
Step 6: Orotidine 5'-phosphate => UMP. Orotidine 5'-phosphate <=> UMP + CO2 (R00965, EC 4.1.1.23). Catalysed by orotidine-5'-phosphate decarboxylase: pyrF (SCAB_75251).

Thiamine biosynthesis, prokaryotes, AIR (+ DXP/glycine) => TMP/TPP (module M00895, partly present):
Step 1: Sulfur-carrier protein => Adenylyl-[sulfur-carrier protein]. Reaction R07459. No gene is listed for this step.
Step 2: Adenylyl-[sulfur-carrier protein] => Thiocarboxy-[sulfur-carrier protein]. Reaction R07461. No gene is listed for this step.
Step 3: New starting compound: Glycine => Iminoglycine. Glycine + Oxygen <=> Iminoglycine + Hydrogen peroxide (R07463, EC 1.4.3.19). Catalysed by glycine oxidase: SCAB_67741.
Step 4: 1-Deoxy-D-xylulose 5-phosphate + Iminoglycine + Thiocarboxy-[sulfur-carrier protein] => 2-[(2R,5Z)-2-Carboxy-4-methylthiazol-5(2H)-ylidene]ethyl phosphate. 1-Deoxy-D-xylulose 5-phosphate + Iminoglycine + Thiocarboxy-[sulfur-carrier protein] <=> 2-[(2R,5Z)-2-Carboxy-4-methylthiazol-5(2H)-ylidene]ethyl phosphate + Sulfur-carrier protein + 2 H2O (R10247, EC 2.8.1.10). Catalysed by thiazole synthase: thiG (SCAB_67721).
Step 5: 2-[(2R,5Z)-2-Carboxy-4-methylthiazol-5(2H)-ylidene]ethyl phosphate => 2-(2-Carboxy-4-methylthiazol-5-yl)ethyl phosphate. Reaction R09977. No gene is listed for this step.
Step 6: New starting compound: Aminoimidazole ribotide => 4-Amino-2-methyl-5-(phosphooxymethyl)pyrimidine. Aminoimidazole ribotide + S-Adenosyl-L-methionine <=> 4-Amino-2-methyl-5-(phosphooxymethyl)pyrimidine + 5'-Deoxyadenosine + L-Methionine + Formate + CO (R03472, EC 4.1.99.17). Catalysed by phosphomethylpyrimidine synthase: thiC (SCAB_46341).
Step 7: 4-Amino-2-methyl-5-(phosphooxymethyl)pyrimidine => 4-Amino-5-hydroxymethyl-2-methylpyrimidine diphosphate. ATP + 4-Amino-2-methyl-5-(phosphooxymethyl)pyrimidine <=> ADP + 4-Amino-5-hydroxymethyl-2-methylpyrimidine diphosphate (R04509, EC 2.7.4.7). Catalysed by hydroxymethylpyrimidine/phosphomethylpyrimidine kinase: SCAB_26491.
Step 8: 4-Amino-5-hydroxymethyl-2-methylpyrimidine diphosphate + 2-(2-Carboxy-4-methylthiazol-5-yl)ethyl phosphate => Thiamin monophosphate. 4-Amino-5-hydroxymethyl-2-methylpyrimidine diphosphate + 2-(2-Carboxy-4-methylthiazol-5-yl)ethyl phosphate <=> Thiamin monophosphate + Diphosphate + CO2 (R10712, EC 2.5.1.3). Catalysed by thiamine-phosphate pyrophosphorylase: thiE (SCAB_67781).
Step 9: Thiamin monophosphate => Thiamin diphosphate. ATP + Thiamin monophosphate <=> ADP + Thiamin diphosphate (R00617, EC 2.7.4.16). Catalysed by thiamine-monophosphate kinase: SCAB_26501.

Molybdenum cofactor biosynthesis, GTP => molybdenum cofactor (module M00880, partly present):
Step 1: GTP => (8S)-3',8-Cyclo-7,8-dihydroguanosine 5'-triphosphate. GTP + S-Adenosyl-L-methionine + Reduced acceptor <=> (8S)-3',8-Cyclo-7,8-dihydroguanosine 5'-triphosphate + 5'-Deoxyadenosine + L-Methionine + Acceptor (R09394, EC 4.1.99.22). Catalysed by GTP 3',8-cyclase: moaA (SCAB_71251).
Step 2: (8S)-3',8-Cyclo-7,8-dihydroguanosine 5'-triphosphate => Precursor Z. (8S)-3',8-Cyclo-7,8-dihydroguanosine 5'-triphosphate + H2O <=> Precursor Z + Diphosphate (R11372, EC 4.6.1.17). Catalysed by cyclic pyranopterin monophosphate synthase: moaC (SCAB_53151).
Step 3: Precursor Z => Molybdopterin. Precursor Z + 2 Thiocarboxy-[sulfur-carrier protein] <=> Molybdopterin + 2 Sulfur-carrier protein (R09395, EC 2.8.1.12). Catalysed by molybdopterin synthase catalytic subunit: SCAB_30561.
Step 4: Molybdopterin => Adenylated molybdopterin. Reaction R09726. No gene is listed for this step.
Step 5: Adenylated molybdopterin => Molybdoenzyme molybdenum cofactor. Adenylated molybdopterin + Molybdate <=> Molybdoenzyme molybdenum cofactor + AMP + H2O (R09735, EC 2.10.1.1). Catalysed by molybdopterin molybdotransferase: SCAB_45271, moeA (SCAB_53141).

C1-unit interconversion, prokaryotes (module M00140, partly present):
Step 1: Tetrahydrofolate => 5,10-Methylenetetrahydrofolate. 5,10-Methylenetetrahydrofolate + Glycine + H2O <=> Tetrahydrofolate + L-Serine (R00945, EC 2.1.2.1). Catalysed by glycine hydroxymethyltransferase: glyA2 (SCAB_27491), glyA3 (SCAB_28851), glyA1 (SCAB_35641), glyA (SCAB_6851).
Step 2: 5,10-Methylenetetrahydrofolate <=> 5,10-Methenyltetrahydrofolate. 5,10-Methylenetetrahydrofolate + NADP+ <=> 5,10-Methenyltetrahydrofolate + NADPH (R01220, EC 1.5.1.5). Catalysed by methylenetetrahydrofolate dehydrogenase (NADP+) / methenyltetrahydrofolate cyclohydrolase: folD (SCAB_35711), folD (SCAB_6951).
Step 3: 5,10-Methenyltetrahydrofolate <=> 10-Formyltetrahydrofolate. 5,10-Methenyltetrahydrofolate + H2O <=> 10-Formyltetrahydrofolate + H+ (R01655, EC 3.5.4.9). Catalysed by methylenetetrahydrofolate dehydrogenase (NADP+) / methenyltetrahydrofolate cyclohydrolase: folD.
Step 4: 10-Formyltetrahydrofolate => Tetrahydrofolate. Reaction R00943. No gene is listed for this step.

Further reactions:
* Malonyl-[acp] methyl ester => 3-Ketoglutaryl-[acp] methyl ester. Malonyl-[acp] methyl ester + Malonyl-[acyl-carrier protein] <=> 3-Ketoglutaryl-[acp] methyl ester + CO2 + Acyl-carrier protein (R10115, EC 2.3.1.179). Catalysed by 3-oxoacyl-[acyl-carrier-protein] synthase II: fabF (SCAB_64131), SCAB_69821, SCAB_79621.
* 3-Ketoglutaryl-[acp] methyl ester => 3-Hydroxyglutaryl-[acp] methyl ester. 3-Ketoglutaryl-[acp] methyl ester + NADPH + H+ <=> 3-Hydroxyglutaryl-[acp] methyl ester + NADP+ (R10116, EC 1.1.1.100). Catalysed by 3-oxoacyl-[acyl-carrier protein] reductase: SCAB_14721, SCAB_15091, SCAB_25051, SCAB_2691, SCAB_4901, SCAB_68671, SCAB_69761, SCAB_71051, fabG (SCAB_71321), SCAB_76541, SCAB_90401.
* Glutaryl-[acp] methyl ester => 3-Ketopimeloyl-[acp] methyl ester. Glutaryl-[acp] methyl ester + Malonyl-[acyl-carrier protein] <=> 3-Ketopimeloyl-[acp] methyl ester + CO2 + Acyl-carrier protein (R10119, EC 2.3.1.179). Catalysed by 3-oxoacyl-[acyl-carrier-protein] synthase II: fabF, SCAB_69821, SCAB_79621.
* 3-Ketopimeloyl-[acp] methyl ester => 3-Hydroxypimeloyl-[acp] methyl ester. 3-Ketopimeloyl-[acp] methyl ester + NADPH + H+ <=> 3-Hydroxypimeloyl-[acp] methyl ester + NADP+ (R10120, EC 1.1.1.100). Catalysed by 3-oxoacyl-[acyl-carrier protein] reductase: SCAB_14721, SCAB_15091, SCAB_25051, SCAB_2691, SCAB_4901, SCAB_68671, SCAB_69761, SCAB_71051, fabG, SCAB_76541, SCAB_90401.
* Demethylmenaquinol => Menaquinol. Demethylmenaquinol + S-Adenosyl-L-methionine <=> Menaquinol + S-Adenosyl-L-homocysteine (R09736, EC 2.1.1.163). Catalysed by demethylmenaquinone methyltransferase / 2-methoxy-6-polyprenyl-1,4-benzoquinol methylase: SCAB_38161.
* 4-Hydroxybenzoate + all-trans-Polyprenyl diphosphate => 4-Hydroxy-3-polyprenylbenzoate. all-trans-Polyprenyl diphosphate + 4-Hydroxybenzoate <=> 4-Hydroxy-3-polyprenylbenzoate + Diphosphate (R05000, EC 2.5.1.39). Catalysed by 4-hydroxybenzoate polyprenyltransferase: SCAB_38391.
* 4-Hydroxy-3-polyprenylbenzoate => 2-Polyprenylphenol. 2-Polyprenylphenol + CO2 <=> 4-Hydroxy-3-polyprenylbenzoate (R04985, EC 4.1.1.98). Catalysed by 4-hydroxy-3-polyprenylbenzoate decarboxylase: SCAB_38401; flavin prenyltransferase: SCAB_38361.
* 2-Methoxy-6-all-trans-polyprenyl-1,4-benzoquinol => 5-Methoxy-2-methyl-3-(all-trans-polyprenyl)benzene-1,4-diol. S-Adenosyl-L-methionine + 2-Methoxy-6-all-trans-polyprenyl-1,4-benzoquinol <=> S-Adenosyl-L-homocysteine + 5-Methoxy-2-methyl-3-(all-trans-polyprenyl)benzene-1,4-diol (R09737, EC 2.1.1.201). Catalysed by demethylmenaquinone methyltransferase / 2-methoxy-6-polyprenyl-1,4-benzoquinol methylase: SCAB_38161.
* D-Fructose 6-phosphate => D-Mannose 6-phosphate. D-Mannose 6-phosphate <=> D-Fructose 6-phosphate (R00772, EC 5.3.1.8). Catalysed by mannose-6-phosphate isomerase: manA (SCAB_55161).
* D-Mannose 1-phosphate => GDP-mannose. GTP + D-Mannose 1-phosphate <=> Diphosphate + GDP-mannose (R00885, EC 2.7.7.13). Catalysed by mannose-1-phosphate guanylyltransferase: SCAB_55031.
* 7,8-Dihydroneopterin => 6-(Hydroxymethyl)-7,8-dihydropterin. 7,8-Dihydroneopterin <=> Glycolaldehyde + 6-(Hydroxymethyl)-7,8-dihydropterin (R03504, EC 4.1.2.25). Catalysed by 7,8-dihydroneopterin aldolase/epimerase/oxygenase: folB (SCAB_39741).
* 6-(Hydroxymethyl)-7,8-dihydropterin => Dihydropteroate. 6-(Hydroxymethyl)-7,8-dihydropterin + 4-Aminobenzoate <=> Dihydropteroate + H2O (R03066, EC 2.5.1.15). Catalysed by dihydropteroate synthase: folP (SCAB_31211), folP2 (SCAB_39721), folP (SCAB_6911).
* 6-Hydroxymethyl-7,8-dihydropterin diphosphate => Dihydropteroate. 6-Hydroxymethyl-7,8-dihydropterin diphosphate + 4-Aminobenzoate <=> Diphosphate + Dihydropteroate (R03067, EC 2.5.1.15). Catalysed by dihydropteroate synthase: folP, folP2.
* Dihydropteroate => Dihydrofolate. ATP + Dihydropteroate + L-Glutamate <=> ADP + Orthophosphate + Dihydrofolate (R02237, EC 6.3.2.12, 6.3.2.17). Catalysed by dihydrofolate synthase / folylpolyglutamate synthase: fpgS (SCAB_59991).
* D-Glucose 1-phosphate => UDP-glucose. UTP + D-Glucose 1-phosphate <=> Diphosphate + UDP-glucose (R00289, EC 2.7.7.9). Catalysed by UTP--glucose-1-phosphate uridylyltransferase: gtaB (SCAB_53131), SCAB_86331.
* UDP-glucose => UDP-glucuronate. UDP-glucose + H2O + 2 NAD+ <=> UDP-glucuronate + 2 NADH + 2 H+ (R00286, EC 1.1.1.22). Catalysed by UDPglucose 6-dehydrogenase: SCAB_40291, SCAB_54911.
* beta-D-Glucuronoside => D-Glucuronate. H2O + beta-D-Glucuronoside <=> D-Glucuronate + Alcohol (R01478, EC 3.2.1.31). Catalysed by beta-glucuronidase: SCAB_87461.
* 2-Oxo-3-hydroxy-4-phosphobutanoate <=> O-Phospho-4-hydroxy-L-threonine. O-Phospho-4-hydroxy-L-threonine + 2-Oxoglutarate <=> 2-Oxo-3-hydroxy-4-phosphobutanoate + L-Glutamate (R05085, EC 2.6.1.52). Catalysed by phosphoserine aminotransferase: SCAB_51101.
* Pyridoxine phosphate => Pyridoxal phosphate. Pyridoxine phosphate + Oxygen <=> Hydrogen peroxide + Pyridoxal phosphate (R00278, EC 1.4.3.5). Catalysed by pyridoxamine 5'-phosphate oxidase: SCAB_51331, SCAB_51781.
* (2S)-2-Phospholactate => (2S)-Lactyl-2-diphospho-5'-guanosine. (2S)-2-Phospholactate + GTP <=> (2S)-Lactyl-2-diphospho-5'-guanosine + Diphosphate (R09397, EC 2.7.7.68). Catalysed by 2-phospho-L-lactate/phosphoenolpyruvate guanylyltransferase: SCAB_26561.
* (2S)-Lactyl-2-diphospho-5'-guanosine + 7,8-Didemethyl-8-hydroxy-5-deazariboflavin => Coenzyme F420-0. 7,8-Didemethyl-8-hydroxy-5-deazariboflavin + (2S)-Lactyl-2-diphospho-5'-guanosine <=> Coenzyme F420-0 + GMP (R09398, EC 2.7.8.28). Catalysed by LPPG:FO 2-phospho-L-lactate transferase: cofD (SCAB_55061).
* (2R)-O-Phospho-3-sulfolactate => (2R)-3-Sulfolactate. (2R)-O-Phospho-3-sulfolactate + H2O <=> (2R)-3-Sulfolactate + Orthophosphate (R05789, EC 3.1.3.71). Catalysed by 2-phosphosulfolactate phosphatase: SCAB_87361.
* 3-Aminopropanal => beta-Alanine. 3-Aminopropanal + NAD+ + H2O <=> beta-Alanine + NADH + H+ (R00904, EC 1.2.1.3). Catalysed by aldehyde dehydrogenase (NAD+): SCAB_34751, SCAB_39931, SCAB_65401, SCAB_72631, SCAB_81101.
* 8-Amino-7-(carboxyamino)nonanoate => Dethiobiotin. 8-Amino-7-(carboxyamino)nonanoate + ATP <=> Dethiobiotin + ADP + Orthophosphate (R12934, EC 6.3.3.3). Catalysed by dethiobiotin synthetase: bioD.
* L-Glutamate => gamma-L-Glutamyl-L-cysteine. ATP + L-Glutamate + L-Cysteine <=> ADP + Orthophosphate + gamma-L-Glutamyl-L-cysteine (R00894, EC 6.3.2.2). Catalysed by glutamate---cysteine ligase: SCAB_11211.
* D-Ribose 5-phosphate + D-Glyceraldehyde 3-phosphate + L-Glutamine => Pyridoxal phosphate. D-Ribose 5-phosphate + D-Glyceraldehyde 3-phosphate + L-Glutamine <=> Pyridoxal phosphate + L-Glutamate + 3 H2O + Orthophosphate (R10089, EC 4.3.3.6). Catalysed by pyridoxal 5'-phosphate synthase pdxS subunit: pdxS (SCAB_74841); pyridoxal 5'-phosphate synthase pdxT subunit: pdxT (SCAB_74851).
* 7,8-Dihydroneopterin 3'-triphosphate => 7,8-Dihydroneopterin. 7,8-Dihydroneopterin 3'-triphosphate + 3 H2O <=> 7,8-Dihydroneopterin + 3 Orthophosphate (R04620, EC 3.1.3.1). Catalysed by alkaline phosphatase D: SCAB_66141, SCAB_68191, SCAB_77971.
* Chorismate => 4-Amino-4-deoxychorismate. Chorismate + L-Glutamine <=> 4-Amino-4-deoxychorismate + L-Glutamate (R01716, EC 2.6.1.85). Catalysed by para-aminobenzoate synthetase component II: SCAB_45591; para-aminobenzoate synthetase component I: SCAB_74551; para-aminobenzoate synthetase: SCAB_1971, SCAB_8401.
* Phylloquinone => Phylloquinol. Phylloquinone + NADH + H+ <=> Phylloquinol + NAD+ (R03816, EC 1.6.5.2). Catalysed by NAD(P)H dehydrogenase (quinone): SCAB_52541; NAD(P)H dehydrogenase (quinone): SCAB_12131; NAD(P)H dehydrogenase (quinone): SCAB_37591, SCAB_4321, SCAB_4821.
* Heme => Heme O. Heme + H2O + trans,trans-Farnesyl diphosphate <=> Heme O + Diphosphate (R07411, EC 2.5.1.141). Catalysed by heme o synthase: SCAB_69941.
* Heme O => Heme A. Heme O + H2O + 2 Acceptor <=> Heme A + 2 Reduced acceptor (R07412, EC 1.17.99.9). Catalysed by heme a synthase: SCAB_69981.
* GTP => 7,8-Dihydroneopterin 3'-triphosphate. GTP + H2O <=> 7,8-Dihydroneopterin 3'-triphosphate + Formate (R00424, EC 3.5.4.16). Catalysed by GTP cyclohydrolase IA: folE (SCAB_39771).
* 4-Methyl-5-(2-phosphooxyethyl)thiazole + 4-Amino-5-hydroxymethyl-2-methylpyrimidine diphosphate => Thiamin monophosphate. 4-Amino-5-hydroxymethyl-2-methylpyrimidine diphosphate + 4-Methyl-5-(2-phosphooxyethyl)thiazole <=> Diphosphate + Thiamin monophosphate (R03223, EC 2.5.1.3). Catalysed by thiamine-phosphate pyrophosphorylase: thiE.
* Menaquinone => Menaquinol. Menaquinone + H+ + NADH <=> Menaquinol + NAD+ (R02964, EC 1.6.5.2). Catalysed by NAD(P)H dehydrogenase (quinone): SCAB_52541; NAD(P)H dehydrogenase (quinone): SCAB_12131; NAD(P)H dehydrogenase (quinone): SCAB_37591, SCAB_4321, SCAB_4821.
* NAD+ => NADP+. ATP + NAD+ <=> ADP + NADP+ (R00104, EC 2.7.1.23). Catalysed by NAD+ kinase: ppnK2 (SCAB_71721).
* Tetrahydrofolate <=> THF-L-glutamate. ATP + Tetrahydrofolate + L-Glutamate <=> ADP + Orthophosphate + THF-L-glutamate (R00942, EC 6.3.2.17). Catalysed by dihydrofolate synthase / folylpolyglutamate synthase: fpgS.
* 4-Amino-5-hydroxymethyl-2-methylpyrimidine => 4-Amino-2-methyl-5-(phosphooxymethyl)pyrimidine. ATP + 4-Amino-5-hydroxymethyl-2-methylpyrimidine <=> ADP + 4-Amino-2-methyl-5-(phosphooxymethyl)pyrimidine (R03471, EC 2.7.1.49). Catalysed by hydroxymethylpyrimidine/phosphomethylpyrimidine kinase: SCAB_26491.
* Enzyme N6-(dihydrolipoyl)lysine <=> Enzyme N6-(lipoyl)lysine. Enzyme N6-(dihydrolipoyl)lysine + NAD+ <=> Enzyme N6-(lipoyl)lysine + NADH + H+ (R07618, EC 1.8.1.4). Catalysed by dihydrolipoyl dehydrogenase: SCAB_67061.
* L-Methionine => S-Adenosyl-L-methionine. Orthophosphate + Diphosphate + S-Adenosyl-L-methionine <=> ATP + L-Methionine + H2O (R00177, EC 2.5.1.6). Catalysed by S-adenosylmethionine synthetase: metK (SCAB_75311).
* Nicotinamide => Nicotinate. Nicotinamide + H2O <=> Nicotinate + Ammonia (R01268, EC 3.5.1.19). Catalysed by nicotinamidase/pyrazinamidase: SCAB_56461.
* Nicotinate => Nicotinate D-ribonucleotide. Nicotinate D-ribonucleotide + Diphosphate + ADP + Orthophosphate <=> Nicotinate + 5-Phospho-alpha-D-ribose 1-diphosphate + ATP + H2O + H+ (R01724, EC 6.3.4.21). Catalysed by nicotinate phosphoribosyltransferase: SCAB_10251, SCAB_56471.
* Cob(I)alamin => Cobamide coenzyme. ATP + Cob(I)alamin <=> Triphosphate + Cobamide coenzyme (R01492, EC 2.5.1.17). Catalysed by cob(I)alamin adenosyltransferase: SCAB_28681; cob(I)alamin adenosyltransferase: cobO.
* 3-(4-Hydroxyphenyl)pyruvate => Homogentisate. 3-(4-Hydroxyphenyl)pyruvate + Oxygen <=> Homogentisate + CO2 (R02521, EC 1.13.11.27). Catalysed by 4-hydroxyphenylpyruvate dioxygenase: hpd (SCAB_56371).
* L-Cysteine => [Enzyme]-S-sulfanylcysteine. [Enzyme]-cysteine + L-Cysteine <=> [Enzyme]-S-sulfanylcysteine + L-Alanine (R07460, EC 2.8.1.7). Catalysed by cysteine desulfurase: SCAB_27321, SCAB_33341, SCAB_67281.
* THF-polyglutamate <=> THF-polyglutamate. ATP + THF-polyglutamate(n) + L-Glutamate <=> ADP + Orthophosphate + THF-polyglutamate(n+1) (R04241, EC 6.3.2.17). Catalysed by dihydrofolate synthase / folylpolyglutamate synthase: fpgS.

Other genes on the map:
* folK (SCAB_39751): putative2-amino-4-hydroxy-6-hydroxymethyldihydr op teridinediphosphokinase [K00950; EC 2.7.6.3]

Modules complete in this genome:
* Adenine ribonucleotide biosynthesis, IMP => ADP,ATP (M00049)
* Pyrimidine ribonucleotide biosynthesis, UMP => UDP/UTP,CDP/CTP (M00052)
* NAD biosynthesis, aspartate => quinolinate => NAD (M00115)
* Pantothenate biosynthesis, valine/L-aspartate => pantothenate (M00119)
* Coenzyme A biosynthesis, pantothenate => CoA (M00120)
* Heme biosynthesis, plants and bacteria, glutamate => heme (M00121)
* Cobalamin biosynthesis, cobyrinate a,c-diamide => cobalamin (M00122)
* Biotin biosynthesis, pimeloyl-ACP/CoA => biotin (M00123)
* Siroheme biosynthesis, glutamyl-tRNA => siroheme (M00846)
* Lipoic acid biosynthesis, plants and bacteria, octanoyl-ACP => dihydrolipoyl-E2/H (M00881)
* Heme biosynthesis, bacteria, glutamyl-tRNA => coproporphyrin III => heme (M00926)
* Pyridoxal phosphate biosynthesis, R5P + glyceraldehyde-3P + glutamine => pyridoxal-P (M00916)
* Menaquinone biosynthesis, futalosine pathway (M00930)
